Nucleotide metabolism - Candidatus Nanohalococcus occultus
KEGG pathway nocc01232
Organism: Candidatus Nanohalococcus occultus (Prokaryotes > Archaea > Nanohalarchaeota > Nanohalococcus)
The steps and any description are KEGG's general ones. This genome's genes are matched to them by orthology.
Only part of this genome's gene assignments is listed here.
Class: Pathway map

Pyrimidine ribonucleotide biosynthesis, UMP => UDP/UTP,CDP/CTP (module M00052, complete in this genome):
1. UMP <=> UDP. ATP + UMP <=> ADP + UDP (R00158, EC 2.7.4.22). Catalysed by uridylate kinase: pyrH (SVXNc_0306).
2. UDP <=> UTP. ATP + UDP <=> ADP + UTP (R00156, EC 2.7.4.6). Catalysed by nucleoside-diphosphate kinase: ndk (SVXNc_0227).
3. UTP => CTP. ATP + UTP + Ammonia <=> ADP + Orthophosphate + CTP (R00571, EC 6.3.4.2). Catalysed by CTP synthase: pyrG (SVXNc_0408). Alternatively: ATP + UTP + L-Glutamine + H2O <=> ADP + Orthophosphate + CTP + L-Glutamate (R00573, EC 6.3.4.2). Catalysed by CTP synthase: pyrG.
4. CTP <=> CDP. ATP + CDP <=> ADP + CTP (R00570, EC 2.7.4.6). Catalysed by nucleoside-diphosphate kinase: ndk.

Deoxyribonucleotide biosynthesis, ADP/GDP/CDP/UDP => dATP/dGTP/dCTP/dUTP (module M00053, partly present):
1. ADP => dADP. dADP + Thioredoxin disulfide + H2O <=> Thioredoxin + ADP (R02017, EC 1.17.4.1). Catalysed by ribonucleoside-diphosphate reductase alpha chain: nrdA (SVXNc_0533).
2. dADP <=> dATP. ATP + dADP <=> ADP + dATP (R01137, EC 2.7.4.6). Catalysed by nucleoside-diphosphate kinase: ndk.
3. New starting compound: GDP => dGDP. dGDP + Thioredoxin disulfide + H2O <=> GDP + Thioredoxin (R02019, EC 1.17.4.1). Catalysed by ribonucleoside-diphosphate reductase alpha chain: nrdA.
4. dGDP <=> dGTP. ATP + dGDP <=> ADP + dGTP (R01857, EC 2.7.4.6). Catalysed by nucleoside-diphosphate kinase: ndk.
5. New starting compound: CDP => dCDP. dCDP + Thioredoxin disulfide + H2O <=> Thioredoxin + CDP (R02024, EC 1.17.4.1). Catalysed by ribonucleoside-diphosphate reductase alpha chain: nrdA.
6. dCDP <=> dCTP. ATP + dCDP <=> ADP + dCTP (R02326, EC 2.7.4.6). Catalysed by nucleoside-diphosphate kinase: ndk.
7. New starting compound: UDP <=> dUDP. dUDP + Thioredoxin disulfide + H2O <=> Thioredoxin + UDP (R02018, EC 1.17.4.1). Catalysed by ribonucleoside-diphosphate reductase alpha chain: nrdA.
8. dUDP <=> dUTP. ATP + dUDP <=> ADP + dUTP (R02331, EC 2.7.4.6). Catalysed by nucleoside-diphosphate kinase: ndk.

Pyrimidine deoxyribonucleotide biosynthesis, UDP => dTTP (module M00938, partly present):
1. UDP <=> dUDP. Reaction R02018 (nrdA), as in step 7 of module M00053.
2. dUDP <=> dUTP. Reaction R02331 (ndk), as in step 8 of module M00053.
3. dUTP => dUMP. Reaction R02100.
4. dUMP => dTMP. dUMP + 5,10-Methylenetetrahydrofolate <=> Dihydrofolate + dTMP (R02101, EC 2.1.1.45). Catalysed by thymidylate synthase: thyA (SVXNc_0152).
5. dTMP => dTDP. ATP + dTMP <=> ADP + dTDP (R02094, EC 2.7.4.9). Catalysed by dTMP kinase: tmk (SVXNc_0156).
6. dTDP <=> dTTP. ATP + dTDP <=> ADP + dTTP (R02093, EC 2.7.4.6). Catalysed by nucleoside-diphosphate kinase: ndk.

Adenine ribonucleotide biosynthesis, IMP => ADP,ATP (module M00049, partly present):
1. IMP => N6-(1,2-Dicarboxyethyl)-AMP. Reaction R01135.
2. N6-(1,2-Dicarboxyethyl)-AMP => AMP. Reaction R01083.
3. AMP <=> ADP. ATP + AMP <=> 2 ADP (R00127, EC 2.7.4.3). Catalysed by adenylate kinase: adkA (SVXNc_0698); adenylate kinase: fap7 (SVXNc_0836).
4. ADP <=> ATP. ATP + NDP <=> ADP + Nucleoside triphosphate (R00331, EC 2.7.4.6). Catalysed by nucleoside-diphosphate kinase: ndk.

Further reactions:
GDP <=> GTP. ATP + GDP <=> ADP + GTP (R00330, EC 2.7.4.6). Catalysed by nucleoside-diphosphate kinase: ndk.
CMP <=> CDP. ATP + CMP <=> ADP + CDP (R00512, EC 2.7.4.25). Catalysed by CMP/dCMP kinase: cmk (SVXNc_0181).
dUMP => dUDP. ATP + dUMP <=> ADP + dUDP (R02098, EC 2.7.4.9). Catalysed by dTMP kinase: tmk.
Deoxyuridine => dUMP. ATP + Deoxyuridine <=> ADP + dUMP (R02099, EC 2.7.1.21). Catalysed by thymidine kinase: tdk (SVXNc_1045).
dCMP <=> dCDP. ATP + dCMP <=> ADP + dCDP (R01665, EC 2.7.4.25). Catalysed by CMP/dCMP kinase: cmk.
dCTP => dUTP. dCTP + H2O <=> dUTP + Ammonia (R02325, EC 3.5.4.13). Catalysed by dCTP deaminase: dcd (SVXNc_0661).
Thymidine => dTMP. ATP + Thymidine <=> ADP + dTMP (R01567, EC 2.7.1.21). Catalysed by thymidine kinase: tdk.
XTP => Xanthosine 5'-phosphate. XTP + H2O <=> Xanthosine 5'-phosphate + Diphosphate (R02720, EC 3.6.1.66). Catalysed by XTP/dITP diphosphohydrolase: rdgB (SVXNc_0169).
dIDP <=> dITP. ATP + dIDP <=> ADP + dITP (R03530, EC 2.7.4.6). Catalysed by nucleoside-diphosphate kinase: ndk.
dITP => 2'-Deoxyinosine 5'-phosphate. dITP + H2O <=> 2'-Deoxyinosine 5'-phosphate + Diphosphate (R03531, EC 3.6.1.66). Catalysed by XTP/dITP diphosphohydrolase: rdgB.
IDP <=> ITP. ATP + IDP <=> ADP + ITP (R00722, EC 2.7.4.6). Catalysed by nucleoside-diphosphate kinase: ndk.
dAMP <=> dADP. ATP + dAMP <=> ADP + dADP (R01547, EC 2.7.4.3). Catalysed by adenylate kinase: adkA; adenylate kinase: fap7.

Modules complete in this genome:
Pyrimidine ribonucleotide biosynthesis, UMP => UDP/UTP,CDP/CTP (M00052)
